bin26.mdl (vicru93/Community-scale-metabolic-modelling-in-AD): Phenylalanine, tyrosine and tryptophan biosynthesis
Organism: an organism or community that the file does not name
15 reactions and 15 genes.
The model file names no subsystems; reactions are grouped by the subsystem or pathway that their identifiers have in BiGG, VMH, KEGG or MetaCyc, so a group may be only a fragment of its pathway.

1. (1S,2R)-1-C-(indol-3-yl)glycerol 3-phosphate D-glyceraldehyde-3-phosphate-lyase (rxn01682_c0), EC 4.1.2.8, 4.2.1.20
   Indoleglycerol phosphate ⇌ Glyceraldehyde3-phosphate + indol  (cytosol)
   Genes: bin26.fa_assembly.RAST.CDS.1175_mRNA and bin26.fa_assembly.RAST.CDS.1175

2. L-serine hydro-lyase (adding indole; L-tryptophan-forming) (rxn00474_c0), EC 4.2.1.122, 4.2.1.20
   L-Serine + indol → H2O + L-Tryptophan  (cytosol)
   Genes: bin26.fa_assembly.RAST.CDS.1175_mRNA and bin26.fa_assembly.RAST.CDS.1175

3. Shikimate:NADP+ 3-oxidoreductase (rxn01740_c0), EC 1.1.1.25, 1.1.1.282
   NADP + Shikimate ⇌ NADPH + H+ + 3-Dehydroshikimate  (cytosol)
   Genes: bin26.fa_assembly.RAST.CDS.824 and bin26.fa_assembly.RAST.CDS.824_mRNA

4. N-(5-Phospho-beta-D-ribosyl)anthranilate ketol-isomerase (rxn02508_c0), EC 5.3.1.24
   N-5-phosphoribosyl-anthranilate ⇌ 1-(2-carboxyphenylamino)-1-deoxyribulose 5-phosphate  (cytosol)
   Genes: bin26.fa_assembly.RAST.CDS.1215_mRNA and bin26.fa_assembly.RAST.CDS.1215

5. ATP:shikimate 3-phosphotransferase (rxn01739_c0), EC 2.7.1.71
   ATP + Shikimate → ADP + H+ + 3-phosphoshikimate  (cytosol)

6. Phosphoenolpyruvate:3-phosphoshikimate 5-O-(1-carboxyvinyl)-transferase (rxn02476_c0), EC 2.5.1.19
   Phosphoenolpyruvate + 3-phosphoshikimate ⇌ Phosphate + 5-O--1-Carboxyvinyl-3-phosphoshikimate  (cytosol)
   Genes: bin26.fa_assembly.RAST.CDS.3234_mRNA and bin26.fa_assembly.RAST.CDS.3234

7. 5-O-(1-Carboxyvinyl)-3-phosphoshikimate phosphate-lyase (chorismate-forming) (rxn01255_c0), EC 4.2.3.5
   5-O--1-Carboxyvinyl-3-phosphoshikimate → Phosphate + Chorismate  (cytosol)
   Genes: bin26.fa_assembly.RAST.CDS.1981_mRNA and bin26.fa_assembly.RAST.CDS.1981

8. Chorismate pyruvate-lyase (amino-accepting) (rxn00727_c0), EC 4.1.3.27
   L-Glutamine + Chorismate → Pyruvate + L-Glutamate + H+ + Anthranilate  (cytosol)
   Genes: bin26.fa_assembly.RAST.CDS.585_mRNA and bin26.fa_assembly.RAST.CDS.585

9. Chorismate pyruvatemutase (rxn01256_c0), EC 5.4.99.5
   Chorismate → Prephenate  (cytosol)
   Genes: bin26.fa_assembly.RAST.CDS.1308 or bin26.fa_assembly.RAST.CDS.1308

10. Prephenate:NAD+ oxidoreductase(decarboxylating) (rxn01268_c0), EC 1.3.1.12
   NAD + Prephenate → NADH + CO2 + p-hydroxyphenylpyruvate  (cytosol)
   Genes: bin26.fa_assembly.RAST.CDS.3234_mRNA and bin26.fa_assembly.RAST.CDS.3234

11. prephenate hydro-lyase (decarboxylating; phenylpyruvate-forming) (rxn01000_c0), EC 4.2.1.91, 4.2.1.51
   H+ + Prephenate → H2O + CO2 + Phenylpyruvate  (cytosol)
   Genes: bin26.fa_assembly.RAST.CDS.1308 or bin26.fa_assembly.RAST.CDS.1308

12. chorismate pyruvate-lyase (amino-accepting; anthranilate-forming) (rxn00726_c0), EC 4.1.3.27
   NH3 + Chorismate → H2O + Pyruvate + H+ + Anthranilate  (cytosol)
   Genes: bin26.fa_assembly.RAST.CDS.585_mRNA and bin26.fa_assembly.RAST.CDS.585

13. Phosphoenolpyruvate:D-erythrose-4-phosphate C-(1-carboxyvinyl)transferase (phosphate hydrolysing, 2-carboxy-2-oxoethyl-forming) (rxn01332_c0), EC 2.5.1.54, 4.1.2.15
   H2O + Phosphoenolpyruvate + D-Erythrose4-phosphate → Phosphate + DAHP  (cytosol)

14. 2-Dehydro-3-deoxy-D-arabino-heptonate 7-phosphate phosphate-lyase (cyclyzing) (rxn02212_c0), EC 4.2.3.4
   DAHP → Phosphate + 5-Dehydroquinate  (cytosol)
   Genes: bin26.fa_assembly.RAST.CDS.1982_mRNA and bin26.fa_assembly.RAST.CDS.1982

15. 3-Dehydroquinate hydro-lyase (rxn02213_c0), EC 4.2.1.10
   5-Dehydroquinate → H2O + 3-Dehydroshikimate  (cytosol)

Genes: bin26.fa_assembly.RAST.CDS.1175_mRNA, bin26.fa_assembly.RAST.CDS.1175, bin26.fa_assembly.RAST.CDS.3234_mRNA, bin26.fa_assembly.RAST.CDS.3234, bin26.fa_assembly.RAST.CDS.1982_mRNA, bin26.fa_assembly.RAST.CDS.1982, bin26.fa_assembly.RAST.CDS.585_mRNA, bin26.fa_assembly.RAST.CDS.585, bin26.fa_assembly.RAST.CDS.1308, bin26.fa_assembly.RAST.CDS.824, bin26.fa_assembly.RAST.CDS.824_mRNA, bin26.fa_assembly.RAST.CDS.1981_mRNA, bin26.fa_assembly.RAST.CDS.1981, bin26.fa_assembly.RAST.CDS.1215_mRNA, bin26.fa_assembly.RAST.CDS.1215